One subsystem of 1386087.3 (emmamglass/PATHGENN), a genome-scale metabolic model of Neisseria meningitidis LNP21362: 8 reactions and 12 genes.
The model file names no subsystems; reactions are grouped by the subsystem or pathway that their identifiers have in BiGG, VMH, KEGG or MetaCyc, so a group may be only a fragment of its pathway.
The model names genes by KEGG entries, such as nmm:NMBM01240149_0332. These are probably homologs, not this organism's own genes.

reaction | equation | compartment | EC | gene rule | PMID
ATP:carbamate phosphotransferase | Carbamate + ATP <=> ADP + Carbamoylphosphate | cytosol | 2.7.2.2 | nmm:NMBM01240149_0332 or nmp:NMBB_2113 or haxi:HAALTHF_04080n | -
reduced ferredoxin:dinitrogen oxidoreductase (ATP-hydrolysing) | N2 + 8 Reducedferredoxin + 16 H2O + 16 ATP <=> 8 Oxidizedferredoxin + H2 + 16 ADP + 16 Phosphate + 2 NH3 + 6 H+ | cytosol | 1.18.6.1 | mmq:MmarC5_1528 or fpla:A4U99_06700 | -
Nitrile aminohydrolase | R-CN + 2 H2O <=> NH3 + Carboxylic acid | cytosol | 3.5.5.1, 3.5.5.2, 3.5.5.5 | pse:NH8B_1273 | -
ethylnitronate:oxygen 2-oxidoreductase (nitrite-forming) | Ethylnitronate + O2 + H+ + FMNH2 <=> H2O + FMN + Acetaldehyde + Nitrite | cytosol | 1.13.12.16 | nmh:NMBH4476_0766 | -
ammonia:ferricytochrome-c oxidoreductase | 6 Cytochrome c3+ + 2 H2O + NH3 <=> Nitrite + 6 Cytochrome c2+ + 7 H+ | cytosol | 1.7.2.2 | aap:NT05HA_0041 | -
Nitrite Reductase (No-Forming) | H+ + Nitrite + Cytochrome c2+ <=> NO + H2O + Cytochrome c3+ | cytosol | 1.7.2.1 | nme:NMB1623 or nwe:SAMEA3174300_1210 | -
Nitric-Oxide:Oxidized Azurin Oxidoreductase | Oxidized azurin + H2O + NO <=> Reduced azurin + H+ + Nitrite | cytosol | 1.7.2.1 | nme:NMB1623 or nwe:SAMEA3174300_1210 | -
ammonium-hydroxide:NADP+ oxidoreductase | 3 NADH + 4 H+ + Nitrite => NH4OH + H2O + 3 NAD | cytosol | 1.7.1.4 | aprs:BI364_15200 or bma:BMAA1086 | -

Subsystem: Nitrogen metabolism